A KEGG organism pathway
Organism: Bacillus subtilis BSn5 (Prokaryotes > Bacteria > Bacilli > Bacillus)
Genes are placed on KEGG's reference pathway by orthology. The organism may not use every step.
Only part of this genome's gene assignments is listed here.

Reactions
  Propanoyl-CoA <=> Propenoyl-CoA. Electron-transferring flavoprotein + Propanoyl-CoA <=> Reduced electron-transferring flavoprotein + Propenoyl-CoA (R04432, EC 1.3.8.1). Catalysed by butyryl-CoA dehydrogenase: BSn5_09535.
  3-Oxopropanoate => Acetyl-CoA. 3-Oxopropanoate + CoA + NAD+ <=> Acetyl-CoA + CO2 + NADH + H+ (R00705, EC 1.2.1.18, 1.2.1.27). Catalysed by malonate-semialdehyde dehydrogenase (acetylating) / methylmalonate-semialdehyde dehydrogenase: BSn5_10905.
  3-Oxopropanoate => Acetyl-CoA. 3-Oxopropanoate + CoA + NADP+ <=> Acetyl-CoA + CO2 + NADPH + H+ (R00706, EC 1.2.1.18). Catalysed by malonate-semialdehyde dehydrogenase (acetylating) / methylmalonate-semialdehyde dehydrogenase: BSn5_10905.
  beta-Alanine <=> 3-Oxopropanoate. beta-Alanine + 2-Oxoglutarate <=> 3-Oxopropanoate + L-Glutamate (R00908, EC 2.6.1.19). Catalysed by 4-aminobutyrate aminotransferase / (S)-3-amino-2-methylpropionate transaminase / 5-aminovalerate transaminase: BSn5_13555.
  beta-Alanine => Pantothenate. ATP + (R)-Pantoate + beta-Alanine <=> AMP + Diphosphate + Pantothenate (R02473, EC 6.3.2.1). Catalysed by pantoate--beta-alanine ligase: panC (BSn5_01685).
  L-Aspartate => beta-Alanine. L-Aspartate <=> beta-Alanine + CO2 (R00489, EC 4.1.1.11). Catalysed by aspartate 1-decarboxylase: BSn5_01680.
  3-Aminopropanal => beta-Alanine. 3-Aminopropanal + NAD+ + H2O <=> beta-Alanine + NADH + H+ (R00904, EC 1.2.1.3). Catalysed by aldehyde dehydrogenase (NAD+): BSn5_01000, BSn5_09980, BSn5_10435, BSn5_10960.
  4-Aminobutyraldehyde => 4-Aminobutanoate. 4-Aminobutyraldehyde + NAD+ + H2O <=> 4-Aminobutanoate + NADH + H+ (R02549, EC 1.2.1.3). Catalysed by aldehyde dehydrogenase (NAD+): BSn5_01000, BSn5_09980, BSn5_10435, BSn5_10960.

This pathway is beta-Alanine metabolism - Bacillus subtilis BSn5.
KEGG pathway bsn00410
Class: Metabolism > Metabolism of other amino acids
